# Biosynthesis of secondary metabolites - Spirochaeta africana (part 2 of 2)
KEGG pathway sfc01110
Organism: Spirochaeta africana (Prokaryotes > Bacteria > Spirochaetota > Spirochaeta)
Projected from a reference pathway through KEGG orthologs, so not all of it need apply to this organism.

## Further reactions
Malonyl-CoA <=> Dodecanoyl-[acyl-carrier protein]. Malonyl-CoA + Acetyl-CoA <=> Dodecanoyl-[acyl-carrier protein] (R11671). Catalysed by 3-oxoacyl-[acyl-carrier protein] reductase: Spiaf_0248, Spiaf_1413, Spiaf_2282, Spiaf_2772; [acyl-carrier-protein] S-malonyltransferase: Spiaf_0247.
Pyruvate <=> Phosphoenolpyruvate. ATP + Pyruvate + H2O <=> AMP + Phosphoenolpyruvate + Orthophosphate (R00199, EC 2.7.9.2). Catalysed by pyruvate, water dikinase: Spiaf_2157.
Pyruvate <=> Phosphoenolpyruvate. ATP + Pyruvate <=> ADP + Phosphoenolpyruvate (R00200, EC 2.7.1.40). Catalysed by pyruvate kinase: Spiaf_2001.
Pyruvate <=> Acetyl-CoA. Pyruvate + CoA + NAD+ <=> Acetyl-CoA + CO2 + NADH + H+ (R00209, EC 1.2.1.104). Catalysed by pyruvate dehydrogenase E1 component subunit alpha: Spiaf_1803; pyruvate dehydrogenase E1 component subunit beta: Spiaf_1802; dihydrolipoyl dehydrogenase: Spiaf_0773, Spiaf_1800; pyruvate dehydrogenase E2 component (dihydrolipoyllysine-residue acetyltransferase): Spiaf_1801.
Pyruvate <=> Acetyl-CoA. 2 Reduced ferredoxin + Acetyl-CoA + CO2 + 2 H+ <=> 2 Oxidized ferredoxin + Pyruvate + CoA (R01196, EC 1.2.7.1). Catalysed by pyruvate-ferredoxin/flavodoxin oxidoreductase: Spiaf_0538.
L-Tyrosine <=> 3-(4-Hydroxyphenyl)pyruvate. L-Tyrosine + 2-Oxoglutarate <=> 3-(4-Hydroxyphenyl)pyruvate + L-Glutamate (R00734, EC 2.6.1.9). Catalysed by histidinol-phosphate aminotransferase: Spiaf_0973.
all-trans-Neurosporene <=> beta-Zeacarotene (R04801, EC 5.5.1.19). Catalysed by lycopene beta-cyclase: Spiaf_1285.
Dimethylallyl diphosphate <=> tRNA containing 6-isopentenyladenosine. Dimethylallyl diphosphate + tRNA adenine <=> Diphosphate + tRNA containing 6-isopentenyladenosine (R01122, EC 2.5.1.75). Catalysed by tRNA dimethylallyltransferase: Spiaf_1070.
Menaquinone <=> Menaquinol. Menaquinone + H+ + NADH <=> Menaquinol + NAD+ (R02964, EC 1.6.5.2). Catalysed by NAD(P)H dehydrogenase (quinone): Spiaf_1703; NAD(P)H dehydrogenase (quinone): Spiaf_0137.
Phylloquinol <=> Phylloquinone. Phylloquinone + NADH + H+ <=> Phylloquinol + NAD+ (R03816, EC 1.6.5.2). Catalysed by NAD(P)H dehydrogenase (quinone): Spiaf_1703; NAD(P)H dehydrogenase (quinone): Spiaf_0137.
L-Valine <=> 3-Methyl-2-oxobutanoic acid. L-Valine + Pyruvate <=> 3-Methyl-2-oxobutanoic acid + L-Alanine (R01215, EC 2.6.1.66). Catalysed by valine--pyruvate aminotransferase: Spiaf_2136; alanine-synthesizing transaminase: Spiaf_0410, Spiaf_1925.
2-Oxoglutarate <=> Succinyl-CoA. 2-Oxoglutarate + CoA + NAD+ <=> Succinyl-CoA + CO2 + NADH + H+ (R08549, EC 1.2.1.105). Catalysed by dihydrolipoyl dehydrogenase: Spiaf_0773, Spiaf_1800.
L-Glutamate <=> 2-Oxoglutarate. 2 L-Glutamate + NADP+ <=> L-Glutamine + 2-Oxoglutarate + NADPH + H+ (R00114, EC 1.4.1.13). Catalysed by glutamate synthase (NADPH) large chain: Spiaf_1890; glutamate synthase (NADPH) small chain: Spiaf_1889, Spiaf_2825.
L-Glutamate <=> L-Glutamyl 5-phosphate. ATP + L-Glutamate <=> ADP + L-Glutamyl 5-phosphate (R00239, EC 2.7.2.11). Catalysed by glutamate 5-kinase: Spiaf_2050.
L-Glutamate <=> N-Acetyl-L-glutamate. Acetyl-CoA + L-Glutamate <=> CoA + N-Acetyl-L-glutamate (R00259, EC 2.3.1.1). Catalysed by glutamate N-acetyltransferase / amino-acid N-acetyltransferase: Spiaf_2538; amino-acid N-acetyltransferase: Spiaf_1271.
N-Acetyl-L-glutamate <=> N-Acetyl-L-glutamate 5-phosphate. ATP + N-Acetyl-L-glutamate <=> ADP + N-Acetyl-L-glutamate 5-phosphate (R02649, EC 2.7.2.8). Catalysed by acetylglutamate kinase: Spiaf_0193.
L-Glutamate + L-Aspartate 4-semialdehyde <=> 2-Oxoglutarate + L-2,4-Diaminobutanoate (R06977, EC 2.6.1.76). Catalysed by diaminobutyrate-2-oxoglutarate transaminase: Spiaf_0179, Spiaf_2837.
3-Phospho-D-glycerate <=> 3-Phospho-D-glyceroyl phosphate. ATP + 3-Phospho-D-glycerate <=> ADP + 3-Phospho-D-glyceroyl phosphate (R01512, EC 2.7.2.3). Catalysed by phosphoglycerate kinase: Spiaf_1632.
3-Phospho-D-glycerate <=> 3-Phosphonooxypyruvate. 3-Phospho-D-glycerate + NAD+ <=> 3-Phosphonooxypyruvate + NADH + H+ (R01513, EC 1.1.1.95). Catalysed by D-3-phosphoglycerate dehydrogenase / 2-oxoglutarate reductase: Spiaf_2706.
L-Serine <=> Pyruvate. L-Serine <=> Pyruvate + Ammonia (R00220, EC 4.3.1.19). Catalysed by threonine dehydratase: Spiaf_0713.
L-Serine <=> O-Phospho-L-serine. O-Phospho-L-serine + H2O <=> L-Serine + Orthophosphate (R00582, EC 3.1.3.3). Catalysed by phosphoserine phosphatase: Spiaf_1783; phosphoserine / homoserine phosphotransferase: Spiaf_2654; phosphoserine phosphatase: Spiaf_2755.
O-Phospho-L-serine <=> 3-Phosphonooxypyruvate. O-Phospho-L-serine + 2-Oxoglutarate <=> 3-Phosphonooxypyruvate + L-Glutamate (R04173, EC 2.6.1.52). Catalysed by phosphoserine aminotransferase: Spiaf_2701.
L-Cystathionine <=> L-Homocysteine. L-Cystathionine + H2O <=> L-Homocysteine + Ammonia + Pyruvate (R01286, EC 4.4.1.13). Catalysed by cysteine-S-conjugate beta-lyase: Spiaf_2562.
L-Homocysteine <=> L-Methionine. 5-Methyltetrahydrofolate + L-Homocysteine <=> Tetrahydrofolate + L-Methionine (R00946, EC 2.1.1.13). Catalysed by 5-methyltetrahydrofolate--homocysteine methyltransferase: Spiaf_0490.
2-(2'-Methylthio)ethylmalic acid <=> 3-(2'-Methylthio)ethylmalic acid (R08620, EC 4.2.1.170). Catalysed by 3-isopropylmalate/(R)-2-methylmalate dehydratase large subunit: Spiaf_2344.
2-Oxo-5-methylthiopentanoic acid <=> Homomethionine. 2-Oxo-5-methylthiopentanoic acid + L-Amino acid <=> Homomethionine + 2-Oxo acid (R08622, EC 2.6.1.-). Catalysed by branched-chain amino acid aminotransferase: Spiaf_0676.
L-Homocysteine <=> L-Methionine. 5-Methyltetrahydropteroyltri-L-glutamate + L-Homocysteine <=> Tetrahydropteroyltri-L-glutamate + L-Methionine (R04405, EC 2.1.1.14). Catalysed by 5-methyltetrahydropteroyltriglutamate--homocysteine methyltransferase: Spiaf_2290.
2-Phospho-D-glycerate <=> Phosphoenolpyruvate. 2-Phospho-D-glycerate <=> Phosphoenolpyruvate + H2O (R00658, EC 4.2.1.11). Catalysed by enolase 1/2/3: Spiaf_0670.
2-Phospho-D-glycerate <=> 3-Phospho-D-glycerate (R01518, EC 5.4.2.11, 5.4.2.12). Catalysed by 2,3-bisphosphoglycerate-dependent phosphoglycerate mutase: Spiaf_1156; 2,3-bisphosphoglycerate-independent phosphoglycerate mutase: Spiaf_0526.
Ammonia <=> L-Glutamine. L-Glutamine + H2O <=> L-Glutamate + Ammonia (R00256, EC 3.5.1.2, 6.3.5.5). Catalysed by carbamoyl-phosphate synthase large subunit: Spiaf_1848, Spiaf_1895; carbamoyl-phosphate synthase small subunit: Spiaf_1896; phosphoribosylformylglycinamidine synthase subunit PurQ / glutaminase: Spiaf_0089.
L-Proline <=> (S)-1-Pyrroline-5-carboxylate. L-Proline + NAD+ <=> (S)-1-Pyrroline-5-carboxylate + NADH + H+ (R01248, EC 1.5.1.2). Catalysed by pyrroline-5-carboxylate reductase: Spiaf_1828.
L-Proline <=> (S)-1-Pyrroline-5-carboxylate. L-Proline + NADP+ <=> (S)-1-Pyrroline-5-carboxylate + NADPH + H+ (R01251, EC 1.5.1.2). Catalysed by pyrroline-5-carboxylate reductase: Spiaf_1828.
ATP + Glycerol <=> ADP + sn-Glycerol 3-phosphate (R00847, EC 2.7.1.30). Catalysed by glycerol kinase: Spiaf_0325.
Links D-Glyceraldehyde and D-Glycerate. D-Glyceraldehyde + NAD+ + H2O <=> D-Glycerate + NADH + H+ (R01752, EC 1.2.1.3). Catalysed by aldehyde dehydrogenase (NAD+): Spiaf_2546.
Links Triacylglycerol and 1,2-Diacyl-sn-glycerol. Triacylglycerol + H2O <=> 1,2-Diacyl-sn-glycerol + Fatty acid (R02250, EC 3.1.1.3). Catalysed by triacylglycerol lipase: Spiaf_0449.
Phosphatidate <=> CDP-diacylglycerol. CTP + Phosphatidate <=> Diphosphate + CDP-diacylglycerol (R01799, EC 2.7.7.41). Catalysed by phosphatidate cytidylyltransferase: Spiaf_1990.
Phosphatidate <=> 1-Acyl-sn-glycerol 3-phosphate. Phosphatidate + CoA <=> 1-Acyl-sn-glycerol 3-phosphate + Acyl-CoA (R02241, EC 2.3.1.51). Catalysed by 1-acyl-sn-glycerol-3-phosphate acyltransferase: Spiaf_1047, Spiaf_2505.
ADP <=> ATP. ATP + NDP <=> ADP + Nucleoside triphosphate (R00331, EC 2.7.4.6). Catalysed by nucleoside-diphosphate kinase: Spiaf_0335.
L-Glutamate 5-semialdehyde <=> L-Glutamyl 5-phosphate. L-Glutamate 5-semialdehyde + Orthophosphate + NADP+ <=> L-Glutamyl 5-phosphate + NADPH + H+ (R03313, EC 1.2.1.41). Catalysed by glutamate-5-semialdehyde dehydrogenase: Spiaf_2049.
N-Acetyl-L-glutamate 5-semialdehyde <=> N-Acetyl-L-glutamate 5-phosphate. N-Acetyl-L-glutamate 5-semialdehyde + Orthophosphate + NADP+ <=> N-Acetyl-L-glutamate 5-phosphate + NADPH + H+ (R03443, EC 1.2.1.38). Catalysed by N-acetyl-gamma-glutamyl-phosphate reductase: Spiaf_0194.
S-Adenosylmethioninamine + Putrescine <=> Spermidine. S-Adenosylmethioninamine + Putrescine <=> 5'-Methylthioadenosine + Spermidine (R01920, EC 2.5.1.16). Catalysed by spermidine synthase: Spiaf_0897.
sn-Glycerol 3-phosphate <=> Glycerone phosphate. sn-Glycerol 3-phosphate + NAD+ <=> Glycerone phosphate + NADH + H+ (R00842, EC 1.1.1.94). Catalysed by glycerol-3-phosphate dehydrogenase (NAD(P)+): Spiaf_0333.
sn-Glycerol 3-phosphate <=> Glycerone phosphate. sn-Glycerol 3-phosphate + NADP+ <=> Glycerone phosphate + NADPH + H+ (R00844, EC 1.1.1.94). Catalysed by glycerol-3-phosphate dehydrogenase (NAD(P)+): Spiaf_0333.
sn-Glycerol 3-phosphate <=> Glycerone phosphate. sn-Glycerol 3-phosphate + FAD <=> Glycerone phosphate + FADH2 (R00848, EC 1.1.5.3). Catalysed by glycerol-3-phosphate dehydrogenase: Spiaf_0324, Spiaf_1065.
D-Ribulose 5-phosphate <=> D-Xylulose 5-phosphate (R01529, EC 5.1.3.1). Catalysed by ribulose-phosphate 3-epimerase: Spiaf_1526.
D-Fructose 6-phosphate <=> D-Fructose 1,6-bisphosphate. ATP + D-Fructose 6-phosphate <=> ADP + D-Fructose 1,6-bisphosphate (R00756, EC 2.7.1.11). Catalysed by 6-phosphofructokinase 1: Spiaf_2436; ATP-dependent phosphofructokinase / diphosphate-dependent phosphofructokinase: Spiaf_0482.
D-Fructose 1,6-bisphosphate <=> Glycerone phosphate + D-Glyceraldehyde 3-phosphate (R01068, EC 4.1.2.13). Catalysed by fructose-bisphosphate aldolase, class II: Spiaf_0622.
D-Glyceraldehyde 3-phosphate <=> Glycerone phosphate (R01015, EC 5.3.1.1). Catalysed by triosephosphate isomerase (TIM): Spiaf_1631.
D-Glyceraldehyde 3-phosphate <=> 3-Phospho-D-glyceroyl phosphate. D-Glyceraldehyde 3-phosphate + Orthophosphate + NAD+ <=> 3-Phospho-D-glyceroyl phosphate + NADH + H+ (R01061, EC 1.2.1.12). Catalysed by glyceraldehyde 3-phosphate dehydrogenase (phosphorylating): Spiaf_1633.
D-Glyceraldehyde 3-phosphate + D-Fructose 6-phosphate <=> D-Erythrose 4-phosphate + D-Xylulose 5-phosphate. D-Fructose 6-phosphate + D-Glyceraldehyde 3-phosphate <=> D-Erythrose 4-phosphate + D-Xylulose 5-phosphate (R01067, EC 2.2.1.1). Catalysed by transketolase: Spiaf_0126, Spiaf_0127, Spiaf_2756.
D-Glyceraldehyde 3-phosphate + Sedoheptulose 7-phosphate <=> D-Xylulose 5-phosphate + D-Ribose 5-phosphate. Sedoheptulose 7-phosphate + D-Glyceraldehyde 3-phosphate <=> D-Ribose 5-phosphate + D-Xylulose 5-phosphate (R01641, EC 2.2.1.1). Catalysed by transketolase: Spiaf_0126, Spiaf_0127, Spiaf_2756.
D-Ribose 5-phosphate <=> 5-Phospho-alpha-D-ribose 1-diphosphate. ATP + D-Ribose 5-phosphate <=> AMP + 5-Phospho-alpha-D-ribose 1-diphosphate (R01049, EC 2.7.6.1). Catalysed by ribose-phosphate pyrophosphokinase: Spiaf_1522.
D-Ribose 5-phosphate <=> D-Ribulose 5-phosphate (R01056, EC 5.3.1.6). Catalysed by ribose 5-phosphate isomerase A: Spiaf_0457; ribose 5-phosphate isomerase B: Spiaf_0128.
D-Fructose 6-phosphate <=> D-Fructose 1,6-bisphosphate. Diphosphate + D-Fructose 6-phosphate <=> Orthophosphate + D-Fructose 1,6-bisphosphate (R00764, EC 2.7.1.90). Catalysed by diphosphate-dependent phosphofructokinase: Spiaf_1173; ATP-dependent phosphofructokinase / diphosphate-dependent phosphofructokinase: Spiaf_0482.
L-2-Aminoadipate <=> 2-Oxoadipate. L-2-Aminoadipate + 2-Oxoglutarate <=> 2-Oxoadipate + L-Glutamate (R01939, EC 2.6.1.39). Catalysed by 2-aminoadipate transaminase: Spiaf_2242.
2-Oxoadipate <=> Glutaryl-CoA. 2-Oxoadipate + CoA + NAD+ <=> Glutaryl-CoA + CO2 + NADH + H+ (R01933, EC 1.2.1.-). Catalysed by dihydrolipoyl dehydrogenase: Spiaf_0773, Spiaf_1800.
Indole <=> L-Tryptophan. L-Serine + Indole <=> L-Tryptophan + H2O (R00674, EC 4.2.1.20). Catalysed by tryptophan synthase alpha chain: Spiaf_2547; tryptophan synthase beta chain: Spiaf_2367, Spiaf_2548.
L-Arginine <=> L-Citrulline. L-Arginine + H2O <=> L-Citrulline + Ammonia (R00552, EC 3.5.3.6). Catalysed by arginine deiminase: Spiaf_1193.
L-Arginine <=> Agmatine. L-Arginine <=> Agmatine + CO2 (R00566, EC 4.1.1.19). Catalysed by arginine decarboxylase: Spiaf_0649.
Agmatine <=> N-Carbamoylputrescine. Agmatine + H2O <=> N-Carbamoylputrescine + Ammonia (R01416, EC 3.5.3.12). Catalysed by agmatine deiminase: Spiaf_0484.
Agmatine <=> N1-[(S)-3-amino-3-carboxypropyl]agmatine. N1-[(S)-3-amino-3-carboxypropyl]agmatine + NADP+ + H2O <=> Agmatine + L-Aspartate 4-semialdehyde + NADPH + H+ (R13291, EC 1.5.1.55). Catalysed by carboxyaminopropylagmatine dehydrogenase: Spiaf_0650.
Isocitrate <=> Oxalosuccinate. Isocitrate + NADP+ <=> Oxalosuccinate + NADPH + H+ (R01899, EC 1.1.1.42). Catalysed by isocitrate dehydrogenase: Spiaf_1226.
Oxalosuccinate <=> 2-Oxoglutarate. Oxalosuccinate <=> 2-Oxoglutarate + CO2 (R00268, EC 1.1.1.42). Catalysed by isocitrate dehydrogenase: Spiaf_1226.
(S)-Malate <=> Fumarate. (S)-Malate <=> Fumarate + H2O (R01082, EC 4.2.1.2). Catalysed by fumarate hydratase, class II: Spiaf_1812.
D-Glucose 1-phosphate <=> alpha-D-Glucose 6-phosphate (R00959, EC 5.4.2.2). Catalysed by phosphoglucomutase: Spiaf_0830.
alpha-D-Glucose 6-phosphate <=> beta-D-Glucose 6-phosphate (R02739, EC 5.3.1.9). Catalysed by glucose-6-phosphate isomerase: Spiaf_0190.
beta-D-Glucose 6-phosphate <=> D-Glucono-1,5-lactone 6-phosphate. beta-D-Glucose 6-phosphate + NADP+ <=> D-Glucono-1,5-lactone 6-phosphate + NADPH + H+ (R02736, EC 1.1.1.363, 1.1.1.49). Catalysed by glucose-6-phosphate 1-dehydrogenase: Spiaf_0198.
D-Glucono-1,5-lactone 6-phosphate <=> 6-Phospho-D-gluconate. D-Glucono-1,5-lactone 6-phosphate + H2O <=> 6-Phospho-D-gluconate (R02035, EC 3.1.1.31). Catalysed by 6-phosphogluconolactonase: Spiaf_0295.
6-Phospho-D-gluconate <=> D-Ribulose 5-phosphate. 6-Phospho-D-gluconate + NADP+ <=> D-Ribulose 5-phosphate + CO2 + NADPH + H+ (R01528, EC 1.1.1.44). Catalysed by 6-phosphogluconate dehydrogenase: Spiaf_1268.
6-Phospho-D-gluconate <=> D-Ribulose 5-phosphate. 6-Phospho-D-gluconate + NAD+ <=> D-Ribulose 5-phosphate + CO2 + NADH + H+ (R10221, EC 1.1.1.343). Catalysed by 6-phosphogluconate dehydrogenase: Spiaf_1268.
beta-D-Glucose 6-phosphate <=> D-Glucono-1,5-lactone 6-phosphate. beta-D-Glucose 6-phosphate + NAD+ <=> D-Glucono-1,5-lactone 6-phosphate + NADH + H+ (R10907, EC 1.1.1.363). Catalysed by glucose-6-phosphate 1-dehydrogenase: Spiaf_0198.
alpha-D-Glucose 6-phosphate <=> beta-D-Fructose 6-phosphate (R02740, EC 5.3.1.9). Catalysed by glucose-6-phosphate isomerase: Spiaf_0190.
alpha-D-Glucose 6-phosphate <=> D-Fructose 6-phosphate (R13199, EC 5.3.1.9). Catalysed by glucose-6-phosphate isomerase: Spiaf_0190.
D-Glucose 1-phosphate <=> D-Glucose 6-phosphate (R08639, EC 5.4.2.2). Catalysed by phosphoglucomutase: Spiaf_0830.
D-Glucose 6-phosphate <=> D-Glucose. ATP + D-Glucose <=> ADP + D-Glucose 6-phosphate (R00299, EC 2.7.1.2). Catalysed by glucokinase: Spiaf_1278; glucokinase: Spiaf_2818.
D-Gluconic acid <=> 6-Phospho-D-gluconate. ATP + D-Gluconic acid <=> ADP + 6-Phospho-D-gluconate (R01737, EC 2.7.1.12). Catalysed by gluconokinase: Spiaf_2196.
D-Glucose 6-phosphate <=> D-Fructose 6-phosphate (R00771, EC 5.3.1.9). Catalysed by glucose-6-phosphate isomerase: Spiaf_0190.
1D-myo-Inositol 3-phosphate <=> myo-Inositol. 1D-myo-Inositol 3-phosphate + H2O <=> myo-Inositol + Orthophosphate (R01187, EC 3.1.3.25). Catalysed by myo-inositol-1(or 4)-monophosphatase: Spiaf_0242.
Starch <=> D-Glucose 1-phosphate. Starch + Orthophosphate <=> Amylose + D-Glucose 1-phosphate (R02111, EC 2.4.1.1). Catalysed by glycogen phosphorylase: Spiaf_0693; 4-alpha-glucanotransferase: Spiaf_0101, Spiaf_0688; pullulanase: Spiaf_1174, Spiaf_2348; 4-alpha-glucanotransferase: Spiaf_1053.
Starch <=> Maltose + Dextrin. Starch <=> Dextrin + Maltose (R02112, EC 3.2.1.1, 3.2.1.133). Catalysed by alpha-amylase: Spiaf_0120, Spiaf_0475, Spiaf_0690, Spiaf_0893, Spiaf_2269, Spiaf_2351, Spiaf_2357, Spiaf_2521, Spiaf_2522; cyclomaltodextrinase / maltogenic alpha-amylase / neopullulanase: Spiaf_0110, Spiaf_0994; maltose alpha-D-glucosyltransferase / alpha-amylase: Spiaf_0689.
Maltodextrin <=> Maltose. Maltodextrin + H2O <=> Maltose (R11262, EC 3.2.1.1, 3.2.1.133). Catalysed by alpha-amylase: Spiaf_0120, Spiaf_0475, Spiaf_0690, Spiaf_0893, Spiaf_2269, Spiaf_2351, Spiaf_2357, Spiaf_2521, Spiaf_2522; cyclomaltodextrinase / maltogenic alpha-amylase / neopullulanase: Spiaf_0110, Spiaf_0994; maltose alpha-D-glucosyltransferase / alpha-amylase: Spiaf_0689.
alpha,alpha-Trehalose <=> D-Glucose. alpha,alpha-Trehalose + Orthophosphate <=> D-Glucose + beta-D-Glucose 1-phosphate (R02727, EC 2.4.1.64). Catalysed by alpha,alpha-trehalose phosphorylase: Spiaf_2492.
L-Homoserine <=> O-Succinyl-L-homoserine. Succinyl-CoA + L-Homoserine <=> CoA + O-Succinyl-L-homoserine (R01777, EC 2.3.1.46). Catalysed by homoserine O-succinyltransferase/O-acetyltransferase: Spiaf_0444.
Succinate <=> Succinyl-CoA. ATP + Succinate + CoA <=> ADP + Orthophosphate + Succinyl-CoA (R00405, EC 6.2.1.5). Catalysed by succinyl-CoA synthetase alpha subunit: Spiaf_0131; succinyl-CoA synthetase beta subunit: Spiaf_0130.
L-Threonine <=> Glycine. L-Threonine <=> Glycine + Acetaldehyde (R00751, EC 4.1.2.48). Catalysed by threonine aldolase: Spiaf_0360.
L-Threonine <=> 2-Oxobutanoate. L-Threonine <=> 2-Oxobutanoate + Ammonia (R00996, EC 4.3.1.19). Catalysed by threonine dehydratase: Spiaf_0713.
Links Echinenone and 3'-Hydroxyechinenone. Echinenone + 2 Reduced ferredoxin + H+ + Oxygen <=> 3'-Hydroxyechinenone + 2 Oxidized ferredoxin + H2O (R07561, EC 1.14.15.24). Catalysed by beta-carotene 3-hydroxylase: Spiaf_2627.
Links 3'-Hydroxyechinenone and Adonixanthin. 3'-Hydroxyechinenone + 2 Reduced ferredoxin + H+ + Oxygen <=> Adonixanthin + 2 Oxidized ferredoxin + H2O (R07569, EC 1.14.15.24). Catalysed by beta-carotene 3-hydroxylase: Spiaf_2627.
Echinenone <=> 3-Hydroxyechinenone. Echinenone + 2 Reduced ferredoxin + H+ + Oxygen <=> 3-Hydroxyechinenone + 2 Oxidized ferredoxin + H2O (R07562, EC 1.14.15.24). Catalysed by beta-carotene 3-hydroxylase: Spiaf_2627.
3-Hydroxyechinenone <=> Adonixanthin. 3-Hydroxyechinenone + 2 Reduced ferredoxin + H+ + Oxygen <=> Adonixanthin + 2 Oxidized ferredoxin + H2O (R07570, EC 1.14.15.24). Catalysed by beta-carotene 3-hydroxylase: Spiaf_2627.
Aminofructose 6-phosphate <=> Iminoerythrose 4-phosphate. Aminofructose 6-phosphate + D-Ribose 5-phosphate <=> Iminoerythrose 4-phosphate + Sedoheptulose 7-phosphate (R06590, EC 2.2.1.1). Catalysed by transketolase: Spiaf_0126, Spiaf_0127, Spiaf_2756.
4,4'-Diaponeurosporene <=> 4,4'-Diaponeurosporenic acid. 4,4'-Diaponeurosporene + 3 Reduced acceptor + 3 Oxygen <=> 4,4'-Diaponeurosporenic acid + 3 Acceptor + 4 H2O (R07654). Catalysed by diapolycopene oxygenase: Spiaf_2800.
4,4'-Diapolycopene <=> 4,4'-Diapolycopenedial. 4,4'-Diapolycopene + 4 Reduced acceptor + 4 Oxygen <=> 4,4'-Diapolycopenedial + 4 Acceptor + 6 H2O (R09671, EC 1.14.99.44). Catalysed by diapolycopene oxygenase: Spiaf_2800.
AMP <=> ADP. ATP + AMP <=> 2 ADP (R00127, EC 2.7.4.3). Catalysed by adenylate kinase: Spiaf_2149.
IMP <=> 1-(5'-Phosphoribosyl)-5-formamido-4-imidazolecarboxamide. IMP + H2O <=> 1-(5'-Phosphoribosyl)-5-formamido-4-imidazolecarboxamide (R01127, EC 3.5.4.10). Catalysed by phosphoribosylaminoimidazolecarboxamide formyltransferase / IMP cyclohydrolase: Spiaf_1616.
IMP <=> Xanthosine 5'-phosphate. IMP + NAD+ + H2O <=> Xanthosine 5'-phosphate + NADH + H+ (R01130, EC 1.1.1.205). Catalysed by IMP dehydrogenase: Spiaf_1610.
Xanthosine 5'-phosphate <=> Xanthosine. Xanthosine 5'-phosphate + H2O <=> Xanthosine + Orthophosphate (R02719, EC 3.1.3.5). Catalysed by 5'/3'-nucleotidase: Spiaf_1933.
Xanthosine <=> Xanthine. Xanthosine + Orthophosphate <=> Xanthine + alpha-D-Ribose 1-phosphate (R02297, EC 2.4.2.1). Catalysed by purine-nucleoside phosphorylase: Spiaf_1187.
L-Asparagine <=> L-Aspartate. ATP + L-Aspartate + Ammonia <=> AMP + Diphosphate + L-Asparagine (R00483, EC 6.3.1.1). Catalysed by aspartate--ammonia ligase: Spiaf_1332.
L-Asparagine <=> L-Aspartate. L-Asparagine + H2O <=> L-Aspartate + Ammonia (R00485, EC 3.5.1.1). Catalysed by L-asparaginase: Spiaf_0678.
N-Acetylornithine <=> L-Ornithine. N-Acetylornithine + H2O <=> Acetate + L-Ornithine (R00669, EC 3.5.1.16). Catalysed by acetylornithine deacetylase: Spiaf_2053.
(S)-Lactate <=> Pyruvate. (S)-Lactate + NAD+ <=> Pyruvate + NADH + H+ (R00703, EC 1.1.1.27). Catalysed by L-lactate dehydrogenase: Spiaf_2292.
Ethanol <=> Acetaldehyde. Ethanol + NAD+ <=> Acetaldehyde + NADH + H+ (R00754, EC 1.1.1.1). Catalysed by acetaldehyde dehydrogenase / alcohol dehydrogenase: Spiaf_2451.
5-Phosphoribosylamine <=> 5-Phospho-alpha-D-ribose 1-diphosphate. 5-Phosphoribosylamine + Diphosphate + L-Glutamate <=> L-Glutamine + 5-Phospho-alpha-D-ribose 1-diphosphate + H2O (R01072, EC 2.4.2.14). Catalysed by amidophosphoribosyltransferase: Spiaf_1953.
L-Leucine <=> 4-Methyl-2-oxopentanoate. L-Leucine + 2-Oxoglutarate <=> 4-Methyl-2-oxopentanoate + L-Glutamate (R01090, EC 2.6.1.42). Catalysed by branched-chain amino acid aminotransferase: Spiaf_0676.
Butanoyl-CoA <=> Crotonoyl-CoA. Butanoyl-CoA + NAD+ <=> Crotonoyl-CoA + NADH + H+ (R01171, EC 1.3.1.44). Catalysed by enoyl-[acyl-carrier protein] reductase / trans-2-enoyl-CoA reductase (NAD+): Spiaf_1423.
alpha-D-Glucose <=> beta-D-Glucose (R01602, EC 5.1.3.3). Catalysed by aldose 1-epimerase: Spiaf_0466.
beta-D-Glucose <=> beta-D-Glucose 6-phosphate. ATP + beta-D-Glucose <=> ADP + beta-D-Glucose 6-phosphate (R01600, EC 2.7.1.2). Catalysed by glucokinase: Spiaf_1278; glucokinase: Spiaf_2818.
Apo-[acyl-carrier protein] <=> Acyl-carrier protein. CoA + Apo-[acyl-carrier protein] <=> Adenosine 3',5'-bisphosphate + Acyl-carrier protein (R01625, EC 2.7.8.7). Catalysed by holo-[acyl-carrier protein] synthase: Spiaf_1075.
alpha-D-Glucose <=> alpha-D-Glucose 6-phosphate. ATP + alpha-D-Glucose <=> ADP + alpha-D-Glucose 6-phosphate (R01786, EC 2.7.1.2). Catalysed by glucokinase: Spiaf_1278; glucokinase: Spiaf_2818.
N-Acetylornithine <=> N-Acetyl-L-glutamate 5-semialdehyde. N-Acetylornithine + 2-Oxoglutarate <=> N-Acetyl-L-glutamate 5-semialdehyde + L-Glutamate (R02283, EC 2.6.1.11). Catalysed by acetylornithine/N-succinyldiaminopimelate aminotransferase: Spiaf_0192.
Prunasin <=> Mandelonitrile. Prunasin + H2O <=> Mandelonitrile + D-Glucose (R02558, EC 3.2.1.21). Catalysed by beta-glucosidase: Spiaf_0288; beta-glucosidase: Spiaf_0357, Spiaf_2170.
Prunasin <=> Amygdalin. Prunasin + D-Glucose <=> Amygdalin + H2O (R02985, EC 3.2.1.21). Catalysed by beta-glucosidase: Spiaf_0288; beta-glucosidase: Spiaf_0357, Spiaf_2170.
5-Phosphoribosylamine <=> 5'-Phosphoribosylglycinamide. ATP + 5-Phosphoribosylamine + Glycine <=> ADP + Orthophosphate + 5'-Phosphoribosylglycinamide (R04144, EC 6.3.4.13). Catalysed by phosphoribosylamine---glycine ligase: Spiaf_1956.
5'-Phosphoribosylglycinamide <=> 5'-Phosphoribosyl-N-formylglycinamide. 10-Formyltetrahydrofolate + 5'-Phosphoribosylglycinamide <=> Tetrahydrofolate + 5'-Phosphoribosyl-N-formylglycinamide (R04325, EC 2.1.2.2). Catalysed by phosphoribosylglycinamide formyltransferase 1: Spiaf_1955.
5'-Phosphoribosyl-N-formylglycinamide <=> 2-(Formamido)-N1-(5'-phosphoribosyl)acetamidine. ATP + 5'-Phosphoribosyl-N-formylglycinamide + L-Glutamine + H2O <=> ADP + Orthophosphate + 2-(Formamido)-N1-(5'-phosphoribosyl)acetamidine + L-Glutamate (R04463, EC 6.3.5.3). Catalysed by phosphoribosylformylglycinamidine synthase subunit PurQ / glutaminase: Spiaf_0089; phosphoribosylformylglycinamidine synthase subunit PurSL: Spiaf_0088.
2-(Formamido)-N1-(5'-phosphoribosyl)acetamidine <=> Aminoimidazole ribotide. ATP + 2-(Formamido)-N1-(5'-phosphoribosyl)acetamidine <=> ADP + Orthophosphate + Aminoimidazole ribotide (R04208, EC 6.3.3.1). Catalysed by phosphoribosylformylglycinamidine cyclo-ligase: Spiaf_1954.
Aminoimidazole ribotide <=> 5-Carboxyamino-1-(5-phospho-D-ribosyl)imidazole. ATP + Aminoimidazole ribotide + HCO3- <=> ADP + Orthophosphate + 5-Carboxyamino-1-(5-phospho-D-ribosyl)imidazole (R07404, EC 6.3.4.18). Catalysed by 5-(carboxyamino)imidazole ribonucleotide synthase: Spiaf_0477.
5-Carboxyamino-1-(5-phospho-D-ribosyl)imidazole <=> 1-(5-Phospho-D-ribosyl)-5-amino-4-imidazolecarboxylate (R07405, EC 5.4.99.18). Catalysed by 5-(carboxyamino)imidazole ribonucleotide mutase: Spiaf_0478.
1-(5-Phospho-D-ribosyl)-5-amino-4-imidazolecarboxylate <=> 1-(5'-Phosphoribosyl)-5-amino-4-(N-succinocarboxamide)-imidazole. ATP + 1-(5-Phospho-D-ribosyl)-5-amino-4-imidazolecarboxylate + L-Aspartate <=> ADP + Orthophosphate + 1-(5'-Phosphoribosyl)-5-amino-4-(N-succinocarboxamide)-imidazole (R04591, EC 6.3.2.6). Catalysed by phosphoribosylaminoimidazole-succinocarboxamide synthase: Spiaf_0460, Spiaf_1088.
1-(5'-Phosphoribosyl)-5-amino-4-(N-succinocarboxamide)-imidazole <=> 1-(5'-Phosphoribosyl)-5-amino-4-imidazolecarboxamide. 1-(5'-Phosphoribosyl)-5-amino-4-(N-succinocarboxamide)-imidazole <=> Fumarate + 1-(5'-Phosphoribosyl)-5-amino-4-imidazolecarboxamide (R04559, EC 4.3.2.2). Catalysed by adenylosuccinate lyase: Spiaf_1611.
1-(5'-Phosphoribosyl)-5-amino-4-imidazolecarboxamide <=> 1-(5'-Phosphoribosyl)-5-formamido-4-imidazolecarboxamide. 10-Formyltetrahydrofolate + 1-(5'-Phosphoribosyl)-5-amino-4-imidazolecarboxamide <=> Tetrahydrofolate + 1-(5'-Phosphoribosyl)-5-formamido-4-imidazolecarboxamide (R04560, EC 2.1.2.3). Catalysed by phosphoribosylaminoimidazolecarboxamide formyltransferase / IMP cyclohydrolase: Spiaf_1616.
UDP-glucose <=> D-Glucose 1-phosphate. UTP + D-Glucose 1-phosphate <=> Diphosphate + UDP-glucose (R00289, EC 2.7.7.9). Catalysed by UTP--glucose-1-phosphate uridylyltransferase: Spiaf_0260.
UDP-glucose <=> Amylose. UDP-glucose + Amylose <=> UDP + Amylose (R00292, EC 2.4.1.11). Catalysed by glycogen synthase: Spiaf_0522; glycogen synthase: Spiaf_0039.
D-Fructose <=> D-Fructose 6-phosphate. ATP + D-Fructose <=> ADP + D-Fructose 6-phosphate (R00760, EC 2.7.1.4). Catalysed by fructokinase: Spiaf_1483.
Sucrose <=> D-Fructose. Sucrose + H2O <=> D-Fructose + D-Glucose (R00801, EC 3.2.1.20, 3.2.1.26). Catalysed by alpha-glucosidase: Spiaf_0775, Spiaf_1105; beta-fructofuranosidase: Spiaf_1283.
UDP-glucose <=> alpha,alpha'-Trehalose 6-phosphate. UDP-glucose + alpha-D-Glucose 6-phosphate <=> UDP + alpha,alpha'-Trehalose 6-phosphate (R02737, EC 2.4.1.15). Catalysed by trehalose 6-phosphate synthase/phosphatase: Spiaf_1194.
alpha,alpha'-Trehalose 6-phosphate <=> alpha,alpha-Trehalose. alpha,alpha'-Trehalose 6-phosphate + H2O <=> alpha,alpha-Trehalose + Orthophosphate (R02778, EC 3.1.3.12). Catalysed by trehalose 6-phosphate synthase/phosphatase: Spiaf_1194.
(S)-3-Methyl-2-oxopentanoic acid + Enzyme N6-(lipoyl)lysine <=> [Dihydrolipoyllysine-residue (2-methylpropanoyl)transferase] S-(2-methylbutanoyl)dihydrolipoyllysine + CO2 (R04225, EC 1.2.4.4). Catalysed by 2-oxoisovalerate dehydrogenase E1 component: Spiaf_2502.
Prephytoene diphosphate <=> all-trans-Phytoene + Diphosphate (R07270, EC 2.5.1.32). Catalysed by 15-cis-phytoene synthase: Spiaf_1661.
Enzyme N6-(dihydrolipoyl)lysine + NAD+ <=> Enzyme N6-(lipoyl)lysine + NADH + H+ (R07618, EC 1.8.1.4). Catalysed by dihydrolipoyl dehydrogenase: Spiaf_0773, Spiaf_1800.

## Other genes on the map
Spiaf_0166: phosphoenolpyruvate synthase/pyruvate phosphate dikinase [K01006; EC 2.7.9.1]
Spiaf_0485: putative amidohydrolase [K12251; EC 3.5.1.53]

## Modules complete in this genome
Valine/isoleucine biosynthesis, pyruvate => valine / 2-oxobutanoate => isoleucine (M00019)
Cysteine biosynthesis, serine => cysteine (M00021)
Shikimate pathway, phosphoenolpyruvate + erythrose-4P => chorismate (M00022)
Riboflavin biosynthesis, plants and bacteria, GTP => riboflavin/FMN/FAD (M00125)
C10-C20 isoprenoid biosynthesis, bacteria (M00364)
C10-C20 isoprenoid biosynthesis, archaea (M00365)
Threonine biosynthesis, aspartate => homoserine => threonine (M00018)
Trehalose biosynthesis, D-glucose-1P => trehalose (M00565)
Leucine biosynthesis, 2-oxoisovalerate => 2-oxoisocaproate (M00432)
Zeaxanthin biosynthesis, lycopene => beta-carotene => zeaxanthin (M01045)
